reduced_model_S11 (LewisLabUCSD/iCHO3K): INOSITOL PHOSPHATE METABOLISM
Organism: an organism or community that the file does not name
46 reactions and 99 genes.

1. Phosphatidylinositol-3, 4, 5-Trisphosphate 3-Phosphatase
   h2o + 1-phosphatidyl-1d-myo-inositol 5-phosphate(3-) => phosphate + 1-phosphatidyl-1d-myo-inositol(1-)  (Golgi apparatus)
   Genes: LOC100753123 or Pten

2. Phosphatidylinositol N-Acetylglucosaminyltransferase
   udp-n-acetyl-d-glucosamine + 1-phosphatidyl-1d-myo-inositol(1-) => H+ + udp c9h11n2o12p2 + 6-(n-acetyl-alpha-d-glucosaminyl)-1-phosphatidyl-1d-myo-inositol(1-)  (endoplasmic reticulum)
   Genes: Pigq or Pigh or Pigc or Pyurf or Piga or LOC100769454 or Pigy

3. N-Acetylglucosaminylphosphatidylinositol Deacetylase
   h2o + 6-(n-acetyl-alpha-d-glucosaminyl)-1-phosphatidyl-1d-myo-inositol(1-) => acetate + 6-(alpha-d-glucosaminyl)-1-phosphatidyl-1d-myo-inositol  (endoplasmic reticulum)
   Genes: Pigl

4. HMR_7187
   palmitoyl-coa (n-c16:0coa) + 6-(alpha-d-glucosaminyl)-1-phosphatidyl-1d-myo-inositol => CoA + glucosaminyl-acylphosphatidylinositol  (endoplasmic reticulum)
   Genes: Pigw

5. Myo-Inositol-1-Phosphate Synthase, EC 5.5.1.4
   d-glucose 6-phosphate => 1d-myo-inositol 1-phosphate(2-)  (cytosol)
   Genes: Isyna1

6. myo-inositol 1-phosphatase, EC 3.1.3.25
   h2o + 1d-myo-inositol 1-phosphate(2-) => phosphate + myo-inositol  (cytosol)
   Genes: Impa1 or Impa2 or Mtmr1 or Mtmr2

7. 1D-Myo-Inositol-3-Phosphate Lyase (Isomerizing), EC 5.5.1.4
   d-glucose 6-phosphate => 1d-myo-inositol 3-phosphate(2-)  (cytosol)
   Genes: Isyna1

8. myo-inositol 3-phosphatase, EC 3.1.3.25
   h2o + 1d-myo-inositol 3-phosphate(2-) => phosphate + myo-inositol  (cytosol)
   Genes: Impa1 or Impa2

9. phosphatidylinositol-3-phosphate 3-phosphatase, nuclear
   h2o + 1-phosphatidyl-1d-myo-inositol 3-phosphate(3-) => phosphate + 1-phosphatidyl-1d-myo-inositol(1-)  (nucleus)
   Genes: Pten

10. phosphatidylinositol 5-kinase, nuclear
   atp c10h12n5o13p3 + 1-phosphatidyl-1d-myo-inositol(1-) => H+ + adp c10h12n5o10p2 + 1-phosphatidyl-1d-myo-inositol 5-phosphate(3-)  (nucleus)
   Genes: Pip5k1a or Pip5k1c or LOC100750926

11. HMR 6545
   h2o + 1-phosphatidyl-1d-myo-inositol 3,5-bisphosphate(5-) => phosphate + 1-phosphatidyl-1d-myo-inositol 3-phosphate(3-)  (cytosol)
   Genes: Mtmr7 or Phpt1 or Mtmr1 or Mtmr2 or Tns2 or Nt5dc3 or Fig4 or Plppr5 or Nt5c or Sgpp1 or Ctdspl2 or Ptprq or Mtmr6 or Dusp11 or Ptpdc1 or Plpp7 or Sgpp2 or Mtmr14 or Inppl1 or Pmpca or Inpp5f or Nt5m or Plpp6 or Sacm1l or LOC100758361

12. phosphatidylinositol 3-phosphate 4-kinase
   atp c10h12n5o13p3 + 1-phosphatidyl-1d-myo-inositol 3-phosphate(3-) => H+ + adp c10h12n5o10p2 + 1-phosphatidyl-1d-myo-inositol 3,4-bisphosphate(5-)  (cytosol)
   Genes: LOC100750926 or Pip5k1a or Pip5k1c or Pip4k2b or Pip4k2a

13. Phosphatidylinositol-3, 4, 5-Trisphosphate 3-Phosphatase, EC 3.1.3.64, 3.1.3.67
   h2o + 1-phosphatidyl-1d-myo-inositol 3,4-bisphosphate(5-) => phosphate + 1-phosphatidyl-1d-myo-inositol 4-phosphate(3-)  (cytosol)
   Genes: Pten or LOC100753123

14. phosphatidylinositol 4-phosphate phospholipase C
   h2o + 1-phosphatidyl-1d-myo-inositol 4-phosphate(3-) => H+ + Diacylglycerol + 1d-myo-inositol 1,4-bisphosphate  (cytosol)
   Genes: Plcz1 or Plcd3 or Plcxd2 or Plcd1 or Plce1 or Plcg2 or Plcb4 or Plcb1 or Plcb3 or Plcg1 or Plcl1 or Plcb2 or Plch2 or Plch1 or Plcd4

15. inositol-1,4-bisphosphate 1-phosphatase, EC 3.1.3.57
   h2o + 1d-myo-inositol 1,4-bisphosphate => phosphate + 1d-myo-inositol 4-phosphate(2-)  (cytosol)
   Genes: LOC100755639 or Inpp1

16. myo-inositol 4-phosphatase, EC 3.1.3.25
   h2o + 1d-myo-inositol 4-phosphate(2-) => phosphate + myo-inositol  (cytosol)
   Genes: Impa1 or Impa2

17. phosphatidylinositol 3,4-bisphosphate 5-kinase
   atp c10h12n5o13p3 + 1-phosphatidyl-1d-myo-inositol 3,4-bisphosphate(5-) => H+ + adp c10h12n5o10p2 + 1-phosphatidyl-1d-myo-inositol 3,4,5-trisphosphate(7-)  (cytosol)
   Genes: LOC100750926 or Pip5k1a or Pip5k1c

18. Phosphatidylinositol-3, 4, 5-Trisphosphate 3-Phosphatase
   h2o + 1-phosphatidyl-1d-myo-inositol 3,4,5-trisphosphate(7-) => phosphate + 1-phosphatidyl-1d-myo-inositol 3,5-bisphosphate(5-)  (cytosol)
   Genes: LOC100753123 or Pten

19. 1-Phosphatidylinositol-4-Phosphate 5-Kinase
   atp c10h12n5o13p3 + 1-phosphatidyl-1d-myo-inositol 3,5-bisphosphate(5-) => H+ + adp c10h12n5o10p2 + 1-phosphatidyl-1d-myo-inositol 3,4,5-trisphosphate(7-)  (cytosol)
   Genes: LOC100750926 or Pip5k1a or Pip5kl1 or Pip5k1c

20. phosphatidylinositol-3,4,5-trisphosphate 3-phosphatase
   h2o + 1-phosphatidyl-1d-myo-inositol 3,4,5-trisphosphate(7-) => phosphate + phosphatidylinositol 4,5-bisphosphate  (cytosol)
   Genes: Pten or LOC100753123

21. phosphatidylinositol-4,5-bisphosphate 4-phosphatase
   h2o + phosphatidylinositol 4,5-bisphosphate => phosphate + 1-phosphatidyl-1d-myo-inositol 5-phosphate(3-)  (cytosol)
   Genes: Pip4p1 or Pip4p2

22. Phosphatidylinositol-3, 4, 5-Trisphosphate 3-Phosphatase
   h2o + 1-phosphatidyl-1d-myo-inositol 5-phosphate(3-) => phosphate + 1-phosphatidyl-1d-myo-inositol(1-)  (cytosol)
   Genes: LOC100753123 or Pten

23. phosphatidylinositol 5-kinase
   atp c10h12n5o13p3 + 1-phosphatidyl-1d-myo-inositol(1-) => H+ + adp c10h12n5o10p2 + 1-phosphatidyl-1d-myo-inositol 5-phosphate(3-)  (cytosol)
   Genes: Pip5k1a or Pip5k1c or LOC100750926

24. phosphatidylinositol-5-phosphate 3-kinase
   atp c10h12n5o13p3 + 1-phosphatidyl-1d-myo-inositol 5-phosphate(3-) => H+ + adp c10h12n5o10p2 + 1-phosphatidyl-1d-myo-inositol 3,5-bisphosphate(5-)  (cytosol)
   Genes: (Pik3r1 and Pik3cb) or (Pik3r5 and Pik3cg) or (Pik3r1 and Pik3ca) or Pik3c2b or Pik3c2a or (Pik3cd and Pik3r2) or (Pik3r2 and Pik3cb) or Pik3c2g or (Pik3ca and LOC100774067) or Pik3cg or (Pik3cb and LOC100774067) or (Pik3cd and Pik3r1) or (Pik3r2 and Pik3ca) or Pik3c3 or (Pik3cd and LOC100774067)

25. phosphatidylinositol-5-phosphate 4-kinase
   atp c10h12n5o13p3 + 1-phosphatidyl-1d-myo-inositol 5-phosphate(3-) => H+ + adp c10h12n5o10p2 + phosphatidylinositol 4,5-bisphosphate  (cytosol)
   Genes: Pip4k2c or Pip4k2a or Pip4k2b

26. phosphatidylinositol 4,5-bisphosphate phospholipase C
   h2o + phosphatidylinositol 4,5-bisphosphate => H+ + Diacylglycerol + 1d myo inositol 1 4 5 trisphosphate c6h9o15p3  (cytosol)
   Genes: Plcz1 or Plcd3 or Plcxd2 or Plch1 or Plce1 or Plcg2 or Plcb4 or Plcb1 or Plcb3 or Plcg1 or Plcl1 or Plcd4 or Plcb2 or Plch2 or Plcd1

27. inositol-1,4,5-trisphosphate 3-kinase
   atp c10h12n5o13p3 + 1d myo inositol 1 4 5 trisphosphate c6h9o15p3 => H+ + adp c10h12n5o10p2 + 1d myo inositol 1 3 4 5 tetrakisphosphate c6h8o18p4  (cytosol)
   Genes: Itpka or Itpkc or Itpkb

28. D-Myo-Inositol 1, 3, 4, 5-Tetrakisphosphate 3-Phosphohydrolase
   h2o + 1d myo inositol 1 3 4 5 tetrakisphosphate c6h8o18p4 => phosphate + 1d myo inositol 1 4 5 trisphosphate c6h9o15p3  (cytosol)
   Genes: Minpp1

29. inositol-1,4,5-trisphosphate 5-phosphatase
   h2o + 1d myo inositol 1 4 5 trisphosphate c6h9o15p3 => phosphate + 1d-myo-inositol 1,4-bisphosphate  (cytosol)
   Genes: Inpp5d or Synj1 or Inppl1 or Inpp5j or Synj1 or Inpp5j or Inpp5b or Inpp5e or Inpp5a

30. inositol-1,3,4,5-trisphosphate 5-phosphatase
   h2o + 1d myo inositol 1 3 4 5 tetrakisphosphate c6h8o18p4 => phosphate + 1d-myo-inositol 1,3,4-trisphosphate  (cytosol)
   Genes: Inpp5d or Synj1 or Inppl1 or Inpp5j or Synj1 or Inpp5j or Inpp5b or Inpp5e or Inpp5a

31. ATP:1D-Myo-Inositol-1, 3, 4-Trisphosphate 5-Phosphotransferase
   atp c10h12n5o13p3 + 1d-myo-inositol 1,3,4-trisphosphate => H+ + adp c10h12n5o10p2 + 1d myo inositol 1 3 4 5 tetrakisphosphate c6h8o18p4  (cytosol)
   Genes: Itpk1

32. phosphatidylinositol phospholipase C
   h2o + 1-phosphatidyl-1d-myo-inositol(1-) => H+ + Diacylglycerol + 1d-myo-inositol 1-phosphate(2-)  (cytosol)
   Genes: Plcb1 or Plcg2 or Plch1 or Plcd3 or Plcz1 or Plcd4 or Plch2 or Plcg1 or Plce1 or Plcxd2 or Plcb4 or Plcb3 or Plcl1 or Plcb2 or Plcd1

33. phosphatidylinositol-3,4,5-trisphosphate 5-phosphatase
   h2o + 1-phosphatidyl-1d-myo-inositol 3,4,5-trisphosphate(7-) => phosphate + 1-phosphatidyl-1d-myo-inositol 3,4-bisphosphate(5-)  (cytosol)
   Genes: Inpp5b or Inpp5j or Inpp5d or Inppl1 or Synj2 or Inpp5e or Synj1 or Inpp5j or Synj1 or Inpp5a

34. phosphatidylinositol 3-phosphate 5-kinase
   atp c10h12n5o13p3 + 1-phosphatidyl-1d-myo-inositol 3-phosphate(3-) => H+ + adp c10h12n5o10p2 + 1-phosphatidyl-1d-myo-inositol 3,5-bisphosphate(5-)  (cytosol)
   Genes: LOC100750926 or Pip5k1c or Pip5k1a or Pikfyve

35. ATP:1D-Myo-Inositol-Hexakisphosphate 5-Phosphotransferase
   atp c10h12n5o13p3 + Phytic acid => H+ + adp c10h12n5o10p2 + 5 diphosphoinositol pentakisphosphate c6h6o27p7  (cytosol)
   Genes: Ip6k2 or Ppip5k2 or Ip6k3 or Ppip5k1 or Ip6k1

36. 5-diphosphoinositol-1,2,3,4,6-pentakisphosphate diphosphohydrolase, EC 3.6.1.52
   h2o + 5 diphosphoinositol pentakisphosphate c6h6o27p7 => phosphate + Phytic acid  (cytosol)
   Genes: LOC100758392 or Nudt4 or LOC103158569 or Ip6k3 or Ip6k1

37. inositol-1,2,3,4,5,6-hexaphosphate 2-phosphatase
   h2o + Phytic acid => H+ + phosphate + myo-inositol 1,3,4,5,6-pentakisphosphate(10-)  (cytosol)
   Genes: Minpp1

38. inositol-1,3,4,5,6-pentakisphosphate 2-kinase
   atp c10h12n5o13p3 + myo-inositol 1,3,4,5,6-pentakisphosphate(10-) => adp c10h12n5o10p2 + Phytic acid  (cytosol)
   Genes: Ippk

39. diphosphoinositol-1,3,4,6-tetrakisphosphate diphosphohydrolase
   h2o + Phytic acid => H+ + phosphate + myo-inositol 1,3,4,5,6-pentakisphosphate(10-)  (cytosol)
   Genes: Ip6k3 or Ip6k1 or LOC100758392 or Nudt4 or LOC103158569

40. inositol hexakisphosphate kinase, nuclear, EC 2.7.4.21
   atp c10h12n5o13p3 + Phytic acid => H+ + adp c10h12n5o10p2 + 5 diphosphoinositol pentakisphosphate c6h6o27p7  (nucleus)
   Genes: Ip6k2 or Ip6k3 or Ip6k1

41. 5-diphosphoinositol-1,2,3,4,6-pentakisphosphate diphosphohydrolase, nuclear, EC 3.6.1.52
   h2o + 5 diphosphoinositol pentakisphosphate c6h6o27p7 => phosphate + Phytic acid  (nucleus)
   Genes: Ip6k2 or Ip6k1 or Ip6k3 or Nudt4 or LOC100758392 or LOC103158569

42. diphosphoinositol-1,3,4,6-tetrakisphosphate diphosphohydrolase, nucleus
   h2o + Phytic acid => H+ + phosphate + myo-inositol 1,3,4,5,6-pentakisphosphate(10-)  (nucleus)
   Genes: Ip6k3 or Ip6k2 or Ip6k1 or LOC100758392 or LOC103158569

43. phosphatidylinositol-3,4,5-trisphosphate 3-phosphatase, nuclear
   h2o + 1-phosphatidyl-1d-myo-inositol 3,4,5-trisphosphate(7-) => phosphate + phosphatidylinositol 4,5-bisphosphate  (nucleus)
   Genes: Pten

44. phosphatidylinositol 4,5-bisphosphate 3-kinase, nuclear
   atp c10h12n5o13p3 + phosphatidylinositol 4,5-bisphosphate => H+ + adp c10h12n5o10p2 + 1-phosphatidyl-1d-myo-inositol 3,4,5-trisphosphate(7-)  (nucleus)

45. phosphatidylinositol-3,4-bisphosphate 3-phosphatase, nuclear
   h2o + 1-phosphatidyl-1d-myo-inositol 3,4-bisphosphate(5-) => phosphate + 1-phosphatidyl-1d-myo-inositol 4-phosphate(3-)  (nucleus)
   Genes: Pten

46. phosphatidylinositol 4-phosphate 3-kinase, nuclear
   atp c10h12n5o13p3 + 1-phosphatidyl-1d-myo-inositol 4-phosphate(3-) => H+ + adp c10h12n5o10p2 + 1-phosphatidyl-1d-myo-inositol 3,4-bisphosphate(5-)  (nucleus)

Genes: Mtmr7, Phpt1, Mtmr1, Mtmr2, Tns2, Nt5dc3, Fig4, Plppr5, Nt5c, Sgpp1, Ctdspl2, Ptprq, Mtmr6, Dusp11, Ptpdc1, Plpp7, Sgpp2, Mtmr14, Inppl1, Pmpca, Inpp5f, Nt5m, Plpp6, Sacm1l, LOC100758361, LOC100753123, Pten, Minpp1, Itpk1, LOC100750926, Pip5k1a, Pip5kl1, Pip5k1c, Pigq, Pigh, Pigc, Pyurf, Piga, LOC100769454, Pigy, Pigl, Pigw, Ip6k2, Ppip5k2, Ip6k3, Ppip5k1, Ip6k1, Ippk, Inpp5d, Synj1, Inpp5j, Inpp5b, Inpp5e, Inpp5a, Itpka, Itpkc, Itpkb, LOC100755639, Inpp1, Impa1, Impa2, Isyna1, Synj2, Pip4k2b, Pip4k2a, Pikfyve, Pip4p1, Pip4p2, Plcz1, Plcd3, Plcxd2, Plch1, Plce1, Plcg2, Plcb4, Plcb1, Plcb3, Plcg1, Plcl1, Plcd4, Plcb2, Plch2, Plcd1, Pik3r1, Pik3cb, Pik3r5, Pik3cg, Pik3ca, Pik3c2b, Pik3c2a, Pik3cd, Pik3r2, Pik3c2g, LOC100774067, Pik3c3, Pip4k2c, LOC100758392, Nudt4, LOC103158569